One subsystem of AGORA2 Clostridium bolteae 90A5, a genome-scale metabolic model of Clostridium bolteae 90A5, version 2.01: 4 reactions and 9 genes.

- phosphate + Sucrose ⇌ D-Fructose + D-Glucose 1-phosphate in the cytosol. Glucosyltransferase IV, reversible (EC 2.4.1.-), encoded by HMPREF1095_RS05190. MetaNetX MNXR79288.
- D-Glycero-D-manno-heptose 1,7-bisphosphate + H2O → D-Glycero-D-manno-heptose 1-phosphate + phosphate in the cytosol. D-glycero-D-manno-heptose 1,7-bisphosphate phosphatase (EC 3.1.3.82, 3.1.3.83), encoded by HMPREF1095_RS18115. MetaNetX MNXR2786.
- CTP + 3-Deoxy-D-manno-2-octulosonate → CMP-3-deoxy-D-manno-octulosonate + Diphosphate in the cytosol. 3-deoxy-manno-octulosonate cytidylyltransferase (EC 2.7.7.38), encoded by HMPREF1095_RS08730 or WP_002564423.1. MetaNetX MNXR69298.
- dTDP-4-dehydro-6-deoxy-L-mannose(2-) + H+ + NADPH ⇌ dTDP-L-rhamnose + NADP+ in the cytosol. dTDP-4-dehydrorhamnose reductase, reversible (EC 1.1.1.133), encoded by (HMPREF1095_RS16580 or HMPREF1095_RS18370 or HMPREF1095_RS07185 or HMPREF1095_RS11675 or WP_002567334.1) or (HMPREF1095_RS07185 or HMPREF1095_RS11675 or WP_002567334.1 or HMPREF1095_RS16580 or HMPREF1095_RS18370). MetaNetX MNXR69950.

Genes: HMPREF1095_RS05190, HMPREF1095_RS18115, HMPREF1095_RS08730, WP_002564423.1, HMPREF1095_RS16580, HMPREF1095_RS18370, HMPREF1095_RS07185, HMPREF1095_RS11675, WP_002567334.1

Subsystem: Lipopolysaccharide biosynthesis